complete metabolite info (LewisLabUCSD/celegans_reconciliation): Porphyrin and chlorophyll metabolism
Organism: an organism or community that the file does not name
4 reactions and 74 genes.

1. L-glutamate:tRNA(Glu) ligase (AMP-forming)
   L-Allo-threonine [cytosol] + TRNA(Asp) [mitochondrion] + Gamma-L-Glutamyl-L-cysteine [cytosol] → polypeptide [cytosol] + S-Adenosylmethioninamine [nucleus] + glutaconyl_coa [cytosol]
   Genes: ears-1

2. L-glutamate:tRNA(Glu) ligase (AMP-forming)
   ATP C10H12N5O13P3 [extracellular space] + Gamma-L-Glutamyl-L-cysteine [extracellular space] + TRNA(Cys) [cytosol] → Propionate (n-C3:0) [cytosol] + AMP C10H12N5O7P [extracellular space] + glutaur [cytosol]
   Genes: ears-2

3. Fe(II):oxygen oxidoreductase
   4 Guanine [mitochondrion] + nrdh_ox [extracellular space] + 4 D-Fructose 1,6-bisphosphate [nucleus] → 2 h_i [cytosol] + 4 Fe2+ [extracellular space]
   Genes: ftn-1 or ftn-2

4. UDP-glucuronate-bilirubin glucuronyltransferase
   2 UDPglucose [cytosol] + Bilirubin beta-diglucuronide [extracellular space] → 2 UDP-N-acetyl-D-glucosamine [cytosol] + betqu [nucleus]
   Genes: C03A7.13 or C55H1.1 or F10D2.12 or F54C1.1 or H10D18.6 or H23N18.4 or K04A8.10 or ugt-1 or ugt-10 or ugt-11 or ugt-12 or ugt-13 or ugt-14 or ugt-15 or ugt-16 or ugt-17 or ugt-18 or ugt-19 or ugt-2 or ugt-20 or ugt-21 or ugt-22 or ugt-23 or ugt-24 or ugt-25 or ugt-26 or ugt-27 or ugt-29 or ugt-3 or ugt-30 or ugt-31 or ugt-32 or ugt-33 or ugt-34 or ugt-35 or ugt-36 or ugt-37 or ugt-38 or ugt-39 or ugt-4 or ugt-40 or ugt-41 or ugt-42 or ugt-43 or ugt-44 or ugt-45 or ugt-46 or ugt-47 or ugt-48 or ugt-49 or ugt-5 or ugt-50 or ugt-51 or ugt-52 or ugt-53 or ugt-54 or ugt-55 or ugt-56 or ugt-58 or ugt-59 or ugt-6 or ugt-60 or ugt-61 or ugt-62 or ugt-63 or ugt-64 or ugt-65 or ugt-7 or ugt-8 or ugt-9